AGORA2 Escherichia coli O104 H4 str 01 09591: Vitamin B2 metabolism
Organism: Escherichia coli O104 H4 str 01 09591
14 reactions and 18 genes.

1. 3,4-Dihydroxy-2-butanone-4-phosphate synthase (DB4PS), EC 4.1.99.12
   D-ribulose 5-phosphate(2-) → 3,4-dihydroxy-2-butanone 4-phosphate + Formate + H+  (cytosol)
   Genes: 1042803.5.3418_6.peg

2. riboflavin synthase (RBFSa), EC 2.5.1.9
   4-(1-D-Ribitylamino)-5-aminouracil + 3,4-dihydroxy-2-butanone 4-phosphate → 6,7-Dimethyl-8-(1-D-ribityl)lumazine + 2 H2O + phosphate  (cytosol)
   Genes: 1042803.5.427_8.peg

3. riboflavin synthase (RBFSb), EC 2.5.1.9
   2 6,7-Dimethyl-8-(1-D-ribityl)lumazine → 4-(1-D-Ribitylamino)-5-aminouracil + Riboflavin  (cytosol)
   Genes: 1042803.5.1783_10.peg

4. Riboflavin Kinase (RBFK), EC 2.7.1.26
   ATP + Riboflavin → ADP + FMN + H+  (cytosol)
   Genes: 1042803.5.23_17_19.peg

5. FMN Adenylyltransferase (FMNAT), EC 2.7.7.2
   ATP + FMN + H+ → FAD + Diphosphate  (cytosol)
   Genes: 1042803.5.23_17_19.peg

6. FMN reductase (FMNRx), EC 1.5.1.29
   FMN + H+ + NADH → Reduced FMN + NAD+  (cytosol)
   Genes: WP_001028096.1 or HUSEC41_RS05265

7. diaminohydroxyphosphoribosylaminopryrimidine deaminase (25drapp) (DHPPDA2), EC 3.5.4.26
   2,5-Diamino-6-(ribosylamino)-4-(3H)-pyrimidinone 5-phosphate + H2O + H+ → 5-Amino-6-(5-phosphoribosylamino)uracil + Ammonium  (cytosol)
   Genes: 1042803.5.426_2_5.peg

8. 5-amino-6-(5-phosphoribosylamino)uracil reductase (APRAUR), EC 1.1.1.193
   5-Amino-6-(5-phosphoribosylamino)uracil + H+ + NADPH → 5-Amino-6-(5-phosphoribitylamino)uracil + NADP+  (cytosol)
   Genes: 1042803.5.426_2_5.peg

9. pyrimidine phosphatase (PMDPHT), EC 3.1.3.-
   5-Amino-6-(5-phosphoribitylamino)uracil + H2O → 4-(1-D-Ribitylamino)-5-aminouracil + phosphate  (cytosol)
   Genes: WP_001299673.1

10. Ferroxidase (FERO), EC 1.16.3.1
   4 Fe2+ + 4 H+ + O2 → 4 Fe3+ + 2 H2O  (cytosol)
   Genes: HUSEC41_RS04585

11. GTP cyclohydrolase II (GTPCII), EC 3.5.4.25
   GTP + 3 H2O → 2,5-Diamino-6-hydroxy-4-(5-phosphoribosylamino)-pyrimidine + Formate + 2 H+ + Diphosphate  (cytosol)
   Genes: 1042803.5.1428.peg

12. diaminohydroxyphosphoribosylaminopyrimidine deaminase (DHPPDA), EC 3.5.4.26
   2,5-Diamino-6-hydroxy-4-(5-phosphoribosylamino)-pyrimidine + H2O + H+ → 5-Amino-6-(5-phosphoribosylamino)uracil + Ammonium  (cytosol)
   Genes: (HUSEC41_RS02190 and HUSEC41_RS02190) or (HUSEC41_RS16290 or WP_001307382.1)

13. GTP diphosphokinase (GTPDPK), EC 2.7.6.5
   ATP + GTP → AMP + Guanosine 3-diphosphate 5-triphosphate + H+  (cytosol)
   Genes: HUSEC41_RS15695 or HUSEC41_RS21160 or WP_000226815.1

14. 5-Nucleotidase (dTMP) (NTD5_a), EC 3.1.3.35, 3.1.3.5, 3.1.3.89
   H2O + NMN → phosphate + N-Ribosylnicotinamide  (cytosol)
   Genes: HUSEC41_RS02565 or HUSEC41_RS23435

Genes: 1042803.5.426_2_5.peg, 1042803.5.3418_6.peg, HUSEC41_RS02190, HUSEC41_RS16290, WP_001307382.1, HUSEC41_RS04585, 1042803.5.23_17_19.peg, WP_001028096.1, HUSEC41_RS05265, 1042803.5.1428.peg, HUSEC41_RS15695, HUSEC41_RS21160, WP_000226815.1, HUSEC41_RS02565, HUSEC41_RS23435, WP_001299673.1, 1042803.5.427_8.peg, 1042803.5.1783_10.peg